One subsystem of Published model iNJ661, a genome-scale metabolic model of Mycobacterium tuberculosis H37Rv: 9 reactions and 7 genes.
The model file names no subsystems; reactions are grouped by the subsystem or pathway that their identifiers have in BiGG, VMH, KEGG or MetaCyc, so a group may be only a fragment of its pathway.

1. L-lactate oxidase, EC 1.13.12.4
   L-Lactate + O2 -> Acetate + CO2 + H2O  (cytosol)

2. acetate kinase, EC 2.7.2.1, 2.7.2.15
   Acetate + ATP <-> Acetyl phosphate + ADP  (cytosol)
   Genes: ackA [Rv0409]

3. phosphotransacetylase, EC 2.3.1.8
   Acetyl-CoA + Phosphate <-> Acetyl phosphate + Coenzyme A  (cytosol)
   Genes: pta [Rv0408]

4. acetyl-CoA synthetase, EC 6.2.1.1
   Acetate + ATP + Coenzyme A -> Acetyl-CoA + AMP + Diphosphate  (cytosol)
   Genes: acs [Rv3667]

5. L-Lactate dehydrogenase irreversible
   2 Ferricytochrome c + L-Lactate -> 2 Ferrocytochrome c + Pyruvate  (cytosol)
   Genes: Rv0694

6. pyruvate formate lyase, EC 2.3.1.54
   Coenzyme A + Pyruvate -> Acetyl-CoA + Formate  (cytosol)

7. Formate-hydrogen lyase
   Formate + H+ -> CO2 + H2  (cytosol)
   Genes: hycD [Rv0084]

8. pyruvate decarboxylase, EC 4.1.1.1
   H+ + Pyruvate -> Acetaldehyde + CO2  (cytosol)
   Genes: adhE1 [Rv0162c]

9. acetaldehyde dehydrogenase (acetylating)
   Acetaldehyde + Coenzyme A + Nicotinamide adenine dinucleotide -> Acetyl-CoA + H+ + Nicotinamide adenine dinucleotide - reduced  (cytosol)
   Genes: hsaG [Rv3535c]

Subsystem: Pyruvate metabolism